Cardiolipin Biosynthesis CL(18:2(9Z,12Z)/18:2(9Z,12Z)/18:2(9Z,12Z)/18:1(8Z)) (SMP0657586)

Organism: Rattus norvegicus
Category: Metabolite Pathway / Metabolic
Propagated by homology from SMP0217685

Summary:
Cardiolipin (CL) is an important component of the inner mitochondrial membrane where it constitutes about 20% of the total lipid composition. It is essential for the optimal function of numerous enzymes that are involved in mitochondrial energy metabolism (Wikipedia). Cardiolipin biosynthesis occurs mainly in the mitochondria, but there also exists an alternative synthesis route for CDP-diacylglycerol that takes place in the endoplasmic reticulum. This second route may supplement this pathway. All membrane-localized enzymes are coloured dark green in the image. First, dihydroxyacetone phosphate (or glycerone phosphate) from glycolysis is used by the cytosolic enzyme glycerol-3-phosphate dehydrogenase [NAD(+)] to synthesize sn-glycerol 3-phosphate. Second, the mitochondrial outer membrane enzyme glycerol-3-phosphate acyltransferase esterifies an acyl-group to the sn-1 position of sn-glycerol 3-phosphate to form 1-acyl-sn-glycerol 3-phosphate (lysophosphatidic acid or LPA). Third, the enzyme 1-acyl-sn-glycerol-3-phosphate acyltransferase converts LPA into phosphatidic acid (PA or 1,2-diacyl-sn-glycerol 3-phosphate) by esterifying an acyl-group to the sn-2 position of the glycerol backbone. PA is then transferred to the inner mitochondrial membrane to continue cardiolipin synthesis. Fourth, magnesium-dependent phosphatidate cytidylyltransferase catalyzes the conversion of PA into CDP-diacylglycerol. Fifth, CDP-diacylglycerol--glycerol-3-phosphate 3-phosphatidyltransferase synthesizes phosphatidylglycerophosphate (PGP). Sixth, phosphatidylglycerophosphatase and protein-tyrosine phosphatase dephosphorylates PGP to form phosphatidylglycerol (PG). Last, cardiolipin synthase catalyzes the synthesis of cardiolipin by transferring a phosphatidyl group from a second CDP-diacylglycerol to PG. It requires a divalent metal cation cofactor.

References:
PMID 15057822, PMID 22673903, PMID 15489334, PMID 15632090